EMBL GEMs unicellular cyanobacterium SU3: Purine and Pyrimidine Biosynthesis
Organism: unicellular cyanobacterium SU3
22 reactions and 26 genes.
The model file names no subsystems; reactions are grouped by the subsystem or pathway that their identifiers have in BiGG, VMH, KEGG or MetaCyc, so a group may be only a fragment of its pathway.

1. Adenylosuccinate synthase, EC 6.3.4.4
   L-Aspartate + GTP + IMP -> N6-(1,2-Dicarboxyethyl)-AMP + GDP + 2 H+ + Phosphate  (cytosol)
   Genes: WP_087591084.1

2. Adenylsuccinate lyase, EC 4.3.2.2
   N6-(1,2-Dicarboxyethyl)-AMP <-> AMP + Fumarate  (cytosol)
   Genes: WP_087589516.1

3. Adenylosuccinate lyase, EC 4.3.2.2
   (S)-2-[5-Amino-1-(5-phospho-D-ribosyl)imidazole-4-carboxamido]succinate <-> 5-Amino-1-(5-Phospho-D-ribosyl)imidazole-4-carboxamide + Fumarate  (cytosol)
   Genes: WP_087589516.1

4. Phosphoribosylaminoimidazolecarboxamide formyltransferase, EC 2.1.2.3
   10-Formyltetrahydrofolate + 5-Amino-1-(5-Phospho-D-ribosyl)imidazole-4-carboxamide <-> 5-Formamido-1-(5-phospho-D-ribosyl)imidazole-4-carboxamide + 5,6,7,8-Tetrahydrofolate  (cytosol)
   Genes: WP_087593137.1

5. IMP cyclohydrolase, EC 3.5.4.10
   H2O + IMP <-> 5-Formamido-1-(5-phospho-D-ribosyl)imidazole-4-carboxamide  (cytosol)
   Genes: WP_087593137.1

6. Phosphoribosylglycinamide formyltransferase, EC 2.1.2.2
   10-Formyltetrahydrofolate + N1-(5-Phospho-D-ribosyl)glycinamide <-> N2-Formyl-N1-(5-phospho-D-ribosyl)glycinamide + H+ + 5,6,7,8-Tetrahydrofolate  (cytosol)
   Genes: WP_087589088.1

7. Phosphoribosylformylglycinamidine synthase, EC 6.3.5.3
   ATP + N2-Formyl-N1-(5-phospho-D-ribosyl)glycinamide + L-Glutamine + H2O -> ADP + 2-(Formamido)-N1-(5-phospho-D-ribosyl)acetamidine + L-Glutamate + H+ + Phosphate  (cytosol)
   Genes: WP_087591915.1 or WP_087592574.1

8. Phosphoribosylaminoimidazole synthase, EC 6.3.3.1
   ATP + 2-(Formamido)-N1-(5-phospho-D-ribosyl)acetamidine -> ADP + 5-amino-1-(5-phospho-D-ribosyl)imidazole + 2 H+ + Phosphate  (cytosol)
   Genes: WP_087589432.1

9. Phosphoribosylaminoimidazole carboxylase, EC 6.3.4.18
   5-amino-1-(5-phospho-D-ribosyl)imidazole + ATP + Bicarbonate -> 5-phosphoribosyl-5-carboxyaminoimidazole + ADP + H+ + Phosphate  (cytosol)
   Genes: WP_087588886.1

10. Phosphoribosylaminoimidazole carboxylase (mutase rxn), EC 5.4.99.18
   5-amino-1-(5-phospho-D-ribosyl)imidazole-4-carboxylate <-> 5-phosphoribosyl-5-carboxyaminoimidazole  (cytosol)
   Genes: WP_087588886.1

11. Aspartate carbamoyltransferase, EC 2.1.3.2
   L-Aspartate + Carbamoyl phosphate -> N-Carbamoyl-L-aspartate + H+ + Phosphate  (cytosol)
   Genes: WP_087590809.1

12. Dihydroorotase, EC 3.5.2.3
   (S)-Dihydroorotate + H2O <-> N-Carbamoyl-L-aspartate + H+  (cytosol)
   Genes: WP_087588834.1 or WP_087590330.1 or WP_087592160.1

13. CTP synthase (glutamine), EC 6.3.4.2
   ATP + L-Glutamine + H2O + UTP -> ADP + CTP + L-Glutamate + 2 H+ + Phosphate  (cytosol)
   Genes: WP_087591440.1

14. Dihydoorotic acid dehydrogenase  irreversible, EC 1.3.99.11
   (S)-Dihydroorotate + O2 -> Hydrogen peroxide + Orotate  (cytosol)
   Genes: WP_087591146.1

15. Orotate phosphoribosyltransferase, EC 2.4.2.10
   Orotidine 5'-phosphate + Diphosphate <-> Orotate + 5-Phospho-alpha-D-ribose 1-diphosphate  (cytosol)
   Genes: WP_087591236.1 or WP_087593496.1

16. Glutamine phosphoribosyldiphosphate amidotransferase, EC 2.4.2.14
   L-Glutamine + H2O + 5-Phospho-alpha-D-ribose 1-diphosphate -> L-Glutamate + Diphosphate + 5-Phospho-beta-D-ribosylamine  (cytosol)
   Genes: WP_087591912.1

17. Phosphoribosylglycinamide synthase, EC 6.3.4.13
   ATP + Glycine + 5-Phospho-beta-D-ribosylamine <-> ADP + N1-(5-Phospho-D-ribosyl)glycinamide + H+ + Phosphate  (cytosol)
   Genes: WP_087590556.1

18. IMP dehydrogenase, EC 1.1.1.205
   H2O + IMP + NAD+ -> H+ + NADH + Xanthosine 5'-phosphate  (cytosol)
   Genes: WP_087588924.1 or WP_087590265.1 or WP_087592513.1 or WP_087593814.1

19. GMP synthase, EC 6.3.5.2
   ATP + Ammonium + Xanthosine 5'-phosphate -> AMP + GMP + 2 H+ + Diphosphate  (cytosol)
   Genes: WP_087592106.1

20. GMP synthase, EC 6.3.5.2
   ATP + L-Glutamine + H2O + Xanthosine 5'-phosphate -> AMP + L-Glutamate + GMP + 2 H+ + Diphosphate  (cytosol)
   Genes: WP_087590447.1 or WP_087592106.1

21. Orotidine-5'-phosphate decarboxylase, EC 4.1.1.23
   H+ + Orotidine 5'-phosphate -> CO2 + UMP  (cytosol)
   Genes: WP_087589037.1 or WP_087593496.1

22. Phosphoribosylaminoimidazolesuccinocarboxamide synthase, EC 6.3.2.6
   5-amino-1-(5-phospho-D-ribosyl)imidazole-4-carboxylate + L-Aspartate + ATP -> (S)-2-[5-Amino-1-(5-phospho-D-ribosyl)imidazole-4-carboxamido]succinate + ADP + H+ + Phosphate  (cytosol)
   Genes: WP_087590200.1

Genes: WP_087589516.1, WP_087591084.1, WP_087593137.1, WP_087588886.1, WP_087590809.1, WP_087591440.1, WP_087591146.1, WP_087588834.1, WP_087590330.1, WP_087592160.1, WP_087589088.1, WP_087591912.1, WP_087592106.1, WP_087590447.1, WP_087588924.1, WP_087590265.1, WP_087592513.1, WP_087593814.1, WP_087589037.1, WP_087593496.1, WP_087591236.1, WP_087590556.1, WP_087589432.1, WP_087590200.1, WP_087591915.1, WP_087592574.1